AGORA2 Escherichia coli O104 H4 str Ec12 0466: Tryptophan metabolism
Organism: Escherichia coli O104 H4 str Ec12 0466
18 reactions and 26 genes.

reaction | equation | compartment | EC | gene rule | PMID
5-Hydroxy-L-Tryptophan Decarboxy-Lyase | 5-hydroxy-L-tryptophan + H+ -> CO2 + Serotonin | cytosol | 4.1.1.28 | AK818_RS16195 or WP_001005579.1 | -
5-Hydroxykynurenamine Decarboxy-Lyase | 5-hydroxykynurenine + H+ -> 5-Hydroxykynurenamine + CO2 | cytosol | 4.1.1.28 | WP_001005579.1 or AK818_RS16195 | -
Acetyl Coenzyme A C-Acetyltransferase | 2 Acetyl-CoA <-> Acetoacetyl-CoA + CoA | cytosol | 2.3.1.9 | (AK818_RS15570 or AK818_RS06850) or (AK818_RS15570 or AK818_RS06850 or WP_001206184.1 or AK818_RS09430 or WP_000656051.1) | -
anthranilate synthase | chorismate + L-glutamine -> anthranilate + L-glutamate + H+ + Pyruvate | cytosol | 4.1.3.27 | 1240779.3.72_2_5.peg or 1240779.3.73_1.peg or 1240779.3.948_1.peg | -
anthranilate phosphoribosyltransferase | anthranilate + 5-Phospho-alpha-D-ribose 1-diphosphate -> Diphosphate + N-(5-Phospho-D-ribosyl)anthranilate | cytosol | 2.4.2.18 | 1240779.3.72_2_5.peg | -
phosphoribosylanthranilate isomerase | N-(5-Phospho-D-ribosyl)anthranilate <-> 1-(2-Carboxyphenylamino)-1-deoxy-D-ribulose 5-phosphate | cytosol | 5.3.1.24 | 1240779.3.71_9_6.peg | -
indole-3-glycerol-phosphate synthase | 1-(2-Carboxyphenylamino)-1-deoxy-D-ribulose 5-phosphate + H+ -> C-(3-Indolyl)-glycerol 3-phosphate + CO2 + H2O | cytosol | 4.1.1.48 | 1240779.3.71_9_6.peg | -
tryptophan synthase (indoleglycerol phosphate) | C-(3-Indolyl)-glycerol 3-phosphate + L-serine -> Glyceraldehyde 3-phosphate + H2O + L-tryptophan | cytosol | 4.2.1.20 | 1240779.3.69_10.peg or 1240779.3.70_11.peg | -
(1S,2R)-1-C-(indol-3-yl)glycerol 3-phosphate | C-(3-Indolyl)-glycerol 3-phosphate <-> Glyceraldehyde 3-phosphate + Indole | cytosol | 4.2.1.20 | (AK818_RS00370 and AK818_RS00365) or AK818_RS20850 | -
tryptophan synthase (indole) | Indole + L-serine -> H2O + L-tryptophan | cytosol | 4.2.1.122, 4.2.1.20 | (AK818_RS00365 and AK818_RS00370) or AK818_RS20850 | -
L-Tryptophan Decarboxy-Lyase | H+ + L-tryptophan -> CO2 + Tryptamine | cytosol | 4.1.1.28 | WP_001005579.1 or AK818_RS16195 | -
Tryptophan 2-monooxygenase | O2 + L-tryptophan -> CO2 + H2O + Indole-3-acetamide | cytosol | 1.13.12.3 | - | -
Tryptophanase (L-tryptophan) irreversible | H2O + L-tryptophan -> Indole + Ammonium + Pyruvate | cytosol | - | - | -
anthranilate synthase 2 | chorismate + Ammonium -> anthranilate + H2O + H+ + Pyruvate | cytosol | 4.1.3.27 | (AK818_RS00380 and AK818_RS00385) or (WP_000052202.1 or AK818_RS20680) | -
5-(2-Formylethyl)-4,6-dihydroxypicolinate: NADP+ Oxidoreductase | 5-(beta-Formylethyl)-4,6-dihydroxypicolinate + H2O + NADP+ <-> 5-(beta-Carboxyethyl)-4,6-dihydroxypicolinate + 2 H+ + NADPH | cytosol | - | AK818_RS12905 or WP_000799956.1 or WP_001289162.1 | -
5-(2-Formylethyl)-4,6-dihydroxypicolinate: NAD+ Oxidoreductase | 5-(beta-Formylethyl)-4,6-dihydroxypicolinate + H2O + NAD+ <-> 5-(beta-Carboxyethyl)-4,6-dihydroxypicolinate + 2 H+ + NADH | cytosol | - | WP_000799956.1 or AK818_RS12905 or WP_001289162.1 | -
Catalase | 2 3-hydroxyanthranilate + 4 O2 -> Cinnavalininate + 2 Hydrogen peroxide + 4 H+ + 2 superoxide | cytosol | 1.11.1.6 | AK818_RS16125 or AK818_RS03150 | -
Picolinic Acid Decarboxylase | cis,cis-2-amino-3-(3-oxoprop-1-enyl)but-2-enedioate + H+ -> 2-aminomuconate 6-semialdehyde(1-) + CO2 | cytosol | 4.1.1.45 | WP_001265681.1 | -

Genes: AK818_RS16195, WP_001005579.1, AK818_RS15570, AK818_RS06850, WP_001206184.1, AK818_RS09430, WP_000656051.1, 1240779.3.72_2_5.peg, 1240779.3.73_1.peg, 1240779.3.948_1.peg, AK818_RS00380, AK818_RS00385, WP_000052202.1, AK818_RS20680, AK818_RS12905, WP_000799956.1, WP_001289162.1, AK818_RS16125, AK818_RS03150, 1240779.3.71_9_6.peg, WP_001265681.1, 1240779.3.69_10.peg, 1240779.3.70_11.peg, AK818_RS00365, AK818_RS00370, AK818_RS20850